Pathway: Alanine, aspartate and glutamate metabolism - Chlamydia psittaci 08DC60
KEGG pathway cht00250
Organism: Chlamydia psittaci 08DC60 (Prokaryotes > Bacteria > Chlamydiota > Chlamydia)
Projected from a reference pathway through KEGG orthologs, so not all of it need apply to this organism.
Class: Metabolism > Amino acid metabolism

## Reactions
- L-Glutamine => D-Glucosamine 6-phosphate. L-Glutamine + D-Fructose 6-phosphate <=> L-Glutamate + D-Glucosamine 6-phosphate (R00768, EC 2.6.1.16). Catalysed by glutamine---fructose-6-phosphate transaminase (isomerizing): glmS (CPS0D_0854).
- L-Aspartate <=> Oxaloacetate. L-Aspartate + 2-Oxoglutarate <=> Oxaloacetate + L-Glutamate (R00355, EC 2.6.1.1). Catalysed by aspartate aminotransferase: CPS0D_0006.
